Treponema_bryantii_NK4A124_[TrebryNK4A124_FD]-draft (thh32/MiMiC2): UTP and CTP dephosphorylation I
Organism: Treponema bryantii NK4A124
3 reactions and 17 genes.

reaction | equation | compartment | EC | gene rule | PMID
ATP phosphohydrolase (protein-secreting) | H2O + ATP → H+ + ADP + Phosphate | cytosol | 7.5.2.1, 3.6.3.19 | ((scaffold00002_278084_279820 or scaffold00003_153300_151831) and scaffold00002_279864_281222) or scaffold00001_393194_391491 or scaffold00001_391092_389647 or scaffold00002_246952_248805 or scaffold00002_245375_246880 or scaffold00005_219759_220826 or scaffold00008_65425_64715 or scaffold00009_111568_110582 or scaffold00010_110641_108923 or scaffold00012_63848_62382 or scaffold00012_84084_85670 or scaffold00014_27443_28609 or scaffold00017_38613_40073 or scaffold00017_36362_38191 | -
UTP:ammonia ligase(ADP-forming) | ATP + NH3 + UTP → 2 H+ + ADP + Phosphate + CTP | cytosol | 6.3.4.2 | scaffold00010_17430_19046 | -
UTP:L-glutamine amido-ligase (ADP-forming) | H2O + ATP + L-Glutamine + UTP → 2 H+ + ADP + Phosphate + L-Glutamate + CTP | cytosol | 6.3.4.2 | scaffold00010_17430_19046 | -

Genes: scaffold00002_278084_279820, scaffold00003_153300_151831, scaffold00002_279864_281222, scaffold00001_393194_391491, scaffold00001_391092_389647, scaffold00002_246952_248805, scaffold00002_245375_246880, scaffold00005_219759_220826, scaffold00008_65425_64715, scaffold00009_111568_110582, scaffold00010_110641_108923, scaffold00012_63848_62382, scaffold00012_84084_85670, scaffold00014_27443_28609, scaffold00017_38613_40073, scaffold00017_36362_38191, scaffold00010_17430_19046